Citrate cycle (TCA cycle) in an organism or community that the file does not name
Subsystem of gapfilled_cpd15540_c0 (C-CoMP-STC/GEM-mit1002), a genome-scale metabolic model of an organism or community that the file does not name. It holds 12 reactions and 12 genes.
The model file names no subsystems; reactions are grouped by the subsystem or pathway that their identifiers have in BiGG, VMH, KEGG or MetaCyc, so a group may be only a fragment of its pathway.

- NAD + L-Malate <-> NADH + Oxaloacetate + H+ in the cytosol. (S)-malate:NAD+ oxidoreductase (EC 1.1.1.299, 1.1.1.37), encoded by 3380.
- H2O + Acetyl-CoA + Oxaloacetate -> CoA + H+ + Citrate in the cytosol. acetyl-CoA:oxaloacetate C-acetyltransferase (thioester-hydrolysing) (EC 2.3.3.1, 2.3.3.16, 2.3.3.3), encoded by 1864.
- Citrate <-> H2O + cis-Aconitate in the cytosol. citrate hydro-lyase (cis-aconitate-forming) (EC 4.2.1.3, 4.2.1.4), encoded by 747 or 754 or 362.
- Isocitrate <-> H2O + cis-Aconitate in the cytosol. isocitrate hydro-lyase (cis-aconitate-forming) (EC 4.2.1.3), encoded by 747 or 754 or 362.
- ATP + CoA + Succinate -> ADP + Phosphate + Succinyl-CoA in the cytosol. Succinate:CoA ligase (ADP-forming) (EC 6.2.1.5), encoded by 1872 and 1871.
- Succinyl-CoA + Dihydrolipoamide <-> CoA + S-Succinyldihydrolipoamide in the cytosol. succinyl-CoA:enzyme N6-(dihydrolipoyl)lysine S-succinyltransferase (EC 2.3.1.61), encoded by 1870.
- Lipoamide + 3-Carboxy-1-hydroxypropyl-ThPP <-> TPP + S-Succinyldihydrolipoamide in the cytosol. 3-Carboxy-1-hydroxypropyl-ThPP:lipoamde (EC 1.2.4.2), encoded by 1869.
- 2-Oxoglutarate + TPP + H+ -> CO2 + 3-Carboxy-1-hydroxypropyl-ThPP in the cytosol. 2-Oxoglutarate:Thiamin diphosphate 2-oxidoreductase(decarboxylating (EC 1.2.4.2), encoded by 1869.
- L-Malate <-> H2O + Fumarate in the cytosol. (S)-malate hydro-lyase (fumarate-forming) (EC 4.2.1.2), encoded by 1930 or 3061.
- NADP + Isocitrate <-> NADPH + H+ + Oxalosuccinate in the cytosol. Isocitrate:NADP+ oxidoreductase (decarboxylating) (EC 1.1.1.42), encoded by 1754.
- H+ + Oxalosuccinate -> CO2 + 2-Oxoglutarate in the cytosol. oxalosuccinate carboxy-lyase (2-oxoglutarate-forming) (EC 1.1.1.42, 4.1.1.-), encoded by 1754.
- NAD + Isocitrate -> NADH + CO2 + 2-Oxoglutarate in the cytosol. Isocitrate:NAD+ oxidoreductase (decarboxylating) (EC 1.1.1.286, 1.1.1.41), no gene assigned.